S1SBMLmodel (csiharath/Mitocore_Calpainopathy): Glycine cleavage system (GCS)
Organism: Homo sapiens
3 reactions and 3 genes.

1. GCCam Glycine + Lipoylprotein --> S-Aminomethyldihydrolipoylprotein + CO2, EC 1.4.4.2
   H + Glycine + Lipoylprotein <=> CO2 + S-Aminomethyldihydrolipoylprotein  (mitochondrion)
   Genes: GLDC

2. GCCbim S-Aminomethyldihydrolipoylprotein + Tetrahydrofolate --> Dihydrolipoylprotein + 5,10-Methylenetetrahydrofolate + Ammonia, EC 2.1.2.10
   Tetrahydrofolate + S-Aminomethyldihydrolipoylprotein <=> Ammonia + 5,10-Methylenetetrahydrofolate + Dihydrolipoylprotein  (mitochondrion)
   Genes: AMT

3. GCCcm Dihydrolipoylprotein + NAD+ --> Lipoylprotein + NADH + H+, EC 1.8.1.4
   NAD + Dihydrolipoylprotein <=> H + NADH + Lipoylprotein  (mitochondrion)
   Genes: DLD

Genes: GLDC, AMT, DLD